Cardiolipin Biosynthesis CL(14:1(11Z)/16:0/14:1(11Z)/16:0) (PW009967)

Organism: Saccharomyces cerevisiae S288C
Source: YMDB

Reactions of these enzymes among the pathway's metabolites
1. PA(14:1(11Z)/16:0) + Hydrogen Ion + Cytidine triphosphate => Pyrophosphate + CDP-DG(14:1(11Z)/16:0); enzyme: Phosphatidate cytidylyltransferase (CDS1), Phosphatidate cytidylyltransferase, mitochondrial (TAM41)
2. CDP-DG(14:1(11Z)/16:0) + Glycerol 3-phosphate => PGP(14:1(11Z)/16:0) + Hydrogen Ion + Cytidine monophosphate; enzyme: CDP-diacylglycerol--glycerol-3-phosphate 3-phosphatidyltransferase (PGS1)
3. PGP(14:1(11Z)/16:0) + Water => Phosphate + PG(14:1(11Z)/16:0); enzyme: Phosphatidylglycerophosphatase GEP4, mitochondrial (GEP4)
4. PG(14:1(11Z)/16:0) + CDP-DG(14:1(11Z)/16:0) => Cytidine monophosphate + Hydrogen Ion + CL(14:1(11Z)/16:0/14:1(11Z)/16:0); enzyme: Cardiolipin synthase (CRD1)
5. CL(14:1(11Z)/16:0/14:1(11Z)/16:0) => 1-MLCL(0:0/16:0/16:0/16:0); enzyme: Cld1p (N1P9W4)
6. 2-MLCL(16:0/16:0/16:0/0:0) => CL(14:1(11Z)/16:0/14:1(11Z)/16:0); enzyme: Taz1p (N1NWI7)

Proteins
Probable 1-acyl-sn-glycerol-3-phosphate acyltransferase (SLC1, YDL052C, P33333); Glycerol-3-phosphate O-acyltransferase 1 (GPT1, YBL011W, P32784); Glycerol-3-phosphate O-acyltransferase 2 (GPT2, YKR067W, P36148); Lysophospholipid acyltransferase (ALE1, YOR175C, Q08548); CDP-diacylglycerol--glycerol-3-phosphate 3-phosphatidyltransferase (PGS1, YCL004W, P25578); Phosphatidate cytidylyltransferase (CDS1, YBR029C, P38221); Cardiolipin synthase (CRD1, YDL142C, Q07560); Lipase 5 (TGL5, YOR081C, Q12043); Lipase 4 (TGL4, YKR089C, P36165); Phosphatidylglycerophosphatase GEP4, mitochondrial (GEP4, YHR100C, P38812); Taz1p (N1NWI7); Cld1p (N1P9W4); Mitochondrial distribution and morphology protein 35 (MDM35, YKL053C-A, O60200); Mitochondrial distribution and morphology protein 10 (MDM10, YAL010C, P18409); Maintenance of mitochondrial morphology protein 1 (MMM1, YLL006W, P41800); Mitochondrial distribution and morphology protein 34 (MDM34, YGL219C, P53083); Phosphatidate cytidylyltransferase, mitochondrial (TAM41, YGR046W, P53230); Protein UPS1, mitochondrial (UPS1, YLR193C, Q05776); Lysophosphatidic acid:oleoyl-CoA acyltransferase 1 (LOA1, YPR139C, Q06508); Mitochondrial distribution and morphology protein 12 (MDM12, YOL009C, Q92328)

Metabolites
Coenzyme A; Glycerol 3-phosphate; Pyrophosphate; LPA(16:0/0:0); Cytidine triphosphate; Palmityl-CoA; Dihydroxyacetone phosphate; Cytidine monophosphate; NADPH; NADP; hexadec-2-enoyl-CoA; palmitoyl-CoA; hydron; water; phosphate; PA(16:0/16:1(9Z)); CL(14:1(11Z)/16:0/14:1(11Z)/16:0); 1-MLCL(0:0/16:0/16:0/16:0); 2-MLCL(16:0/16:0/16:0/0:0); CDP-DG(14:1(11Z)/16:0); PA(14:1(11Z)/16:0); PGP(14:1(11Z)/16:0); PG(14:1(11Z)/16:0); Glycerone phosphate